# Metabolic pathways - Globicephala melas (long-finned pilot whale) (part 13 of 13)
KEGG pathway gmf01100
Organism: Globicephala melas (long-finned pilot whale) (Eukaryotes > Animals > Mammals > Artiodactyla)
Derived from the reference map by orthology, which does not show that the pathway is active here.

Further reactions
19(S)-HETE <=> Arachidonate. Arachidonate + [Reduced NADPH---hemoprotein reductase] + Oxygen <=> 19(S)-HETE + [Oxidized NADPH---hemoprotein reductase] + H2O (R07046, EC 1.14.14.1, 1.14.14.80, 1.14.14.-). Catalysed by cytochrome P450 family 2 subfamily E1: CYP2E1 (115839785); cytochrome P450 family 2 subfamily J: CYP2J2; long-chain fatty acid omega-monooxygenase: CYP2U1; long-chain fatty acid omega-monooxygenase: 115860512.
9(10)-EpOME <=> Linoleate. Linoleate + Oxygen + NADPH + H+ <=> 9(10)-EpOME + NADP+ + H2O (R07055, EC 1.14.14.1, 1.14.14.-). Catalysed by cytochrome P450 family 1 subfamily A2: CYP1A2; cytochrome P450 family 2 subfamily C: 115857893; cytochrome P450 family 2 subfamily E1: CYP2E1; cytochrome P450 family 2 subfamily J: CYP2J2; cytochrome P450 family 3 subfamily A: 115850558.
12(13)-EpOME <=> Linoleate. Linoleate + Oxygen + NADPH + H+ <=> 12(13)-EpOME + NADP+ + H2O (R07056, EC 1.14.14.1, 1.14.14.-). Catalysed by cytochrome P450 family 1 subfamily A2: CYP1A2; cytochrome P450 family 2 subfamily C: 115857893; cytochrome P450 family 2 subfamily E1: CYP2E1; cytochrome P450 family 2 subfamily J: CYP2J2; cytochrome P450 family 3 subfamily A: 115850558.
1-(1-Alkenyl)-sn-glycero-3-phosphoethanolamine <=> O-1-Alk-1-enyl-2-acyl-sn-glycero-3-phosphoethanolamine. O-1-Alk-1-enyl-2-acyl-sn-glycero-3-phosphoethanolamine + H2O <=> 1-(1-Alkenyl)-sn-glycero-3-phosphoethanolamine + Carboxylate (R07379, EC 3.1.1.4). Catalysed by secretory phospholipase A2: PLA2G3, PLA2G1B, PLA2G12B, PLA2G12A, PLA2G5, 115863444, PLA2G2D, PLA2G2F; phospholipase B1, membrane-associated: PLB1; cytosolic phospholipase A2: PLA2G4B, PLA2G4F, PLA2G4D, PLA2G4E, PLA2G4A; calcium-independent phospholipase A2: PLA2G6; HRAS-like suppressor 3: 115840614.
1-(1-Alkenyl)-sn-glycero-3-phosphoethanolamine <=> 1-(1-Alkenyl)-sn-glycerol. 1-(1-Alkenyl)-sn-glycero-3-phosphoethanolamine + H2O <=> 1-(1-Alkenyl)-sn-glycerol + Ethanolamine phosphate (R07380, EC 3.1.4.-). Catalysed by ectonucleotide pyrophosphatase/phosphodiesterase family member 6: ENPP6 (115839298).
1-(1-Alkenyl)-sn-glycero-3-phosphoethanolamine <=> 1-(1-Alkenyl)-sn-glycero-3-phosphate. 1-(1-Alkenyl)-sn-glycero-3-phosphoethanolamine + H2O <=> 1-(1-Alkenyl)-sn-glycero-3-phosphate + Ethanolamine (R07388, EC 3.1.4.39). Catalysed by ectonucleotide pyrophosphatase/phosphodiesterase family member 2: ENPP2 (115863189); lysophospholipase D: GDPD3 (115861163), GDPD1 (115866348).
4-Fluoromuconolactone <=> 2-Maleylacetate. 4-Fluoromuconolactone + H2O <=> 2-Maleylacetate + Hydrofluoric acid (R08121, EC 3.1.1.45). Catalysed by carboxymethylenebutenolidase: CMBL.
9-cis-Retinol <=> 9-cis-Retinal. 9-cis-Retinol + NAD+ <=> 9-cis-Retinal + NADH + H+ (R08382, EC 1.1.1.315). Catalysed by 11-cis-retinol dehydrogenase / 3alpha-hydroxysteroid dehydrogenase: RDH5.
9-cis-Retinal <=> 9-cis-Retinoic acid. 9-cis-Retinal + NAD+ + H2O <=> 9-cis-Retinoic acid + NADH + H+ (R08385, EC 1.2.1.36). Catalysed by retinal dehydrogenase: ALDH1A3, ALDH1A1, ALDH1A2.
9-cis-Retinol <=> 9-cis-Retinal. 9-cis-Retinol + NADP+ <=> 9-cis-Retinal + NADPH + H+ (R08383, EC 1.1.1.-). Catalysed by dehydrogenase/reductase SDR family member 4: 115852135; retinol dehydrogenase 12: RDH12.
5alpha-Pregnane-3,20-dione <=> Allopregnanolone. 5alpha-Pregnane-3,20-dione + NADPH + H+ <=> Allopregnanolone + NADP+ (R08957, EC 1.1.1.213). Catalysed by aldo-keto reductase family 1 member C3: 115842192.
Allopregnanolone <=> 5alpha-Pregnane-3alpha,17alpha-diol-20-one. Allopregnanolone + [Reduced NADPH---hemoprotein reductase] + Oxygen <=> 5alpha-Pregnane-3alpha,17alpha-diol-20-one + [Oxidized NADPH---hemoprotein reductase] + H2O (R13213, EC 1.14.14.19). Catalysed by steroid 17alpha-monooxygenase / 17alpha-hydroxyprogesterone deacetylase: CYP17A1.
5alpha-Pregnan-20alpha-ol-3-one <=> 5alpha-Pregnane-3alpha,20alpha-diol. 5alpha-Pregnan-20alpha-ol-3-one + NADPH + H+ <=> 5alpha-Pregnane-3alpha,20alpha-diol + NADP+ (R08960, EC 1.1.1.213). Catalysed by aldo-keto reductase family 1 member C3: 115842192.
N-Acetyl-D-galactosamine <=> N-Acetyl-alpha-D-galactosamine 1-phosphate. N-Acetyl-D-galactosamine + ATP <=> N-Acetyl-alpha-D-galactosamine 1-phosphate + ADP (R08967, EC 2.7.1.157). Catalysed by N-acetylgalactosamine kinase: GALK2 (115845129).
Links Long-chain acyl-CoA and CoA. Long-chain acyl-CoA + H2O <=> Long-chain fatty acid + CoA (R09450, EC 3.1.2.2). Catalysed by acyl-coenzyme A thioesterase 1/2/4: 115839683, ACOT4; acyl-coenzyme A thioesterase THEM4: THEM4 (115847025); acyl-coenzyme A thioesterase 7: ACOT7; acyl-coenzyme A thioesterase MBLAC2: MBLAC2 (115847556).
Prostaglandin F2alpha <=> Prostaglandin H2. Thioredoxin + Prostaglandin H2 <=> Thioredoxin disulfide + Prostaglandin F2alpha (R09506, EC 1.11.1.20). Catalysed by prostamide/prostaglandin F2alpha synthase: PRXL2B (115865801).
Phosphatidylinositol-3,4,5-trisphosphate <=> 1-Phosphatidyl-1D-myo-inositol 3,4-bisphosphate. Phosphatidylinositol-3,4,5-trisphosphate + H2O <=> 1-Phosphatidyl-1D-myo-inositol 3,4-bisphosphate + Orthophosphate (R09827, EC 3.1.3.36, 3.1.3.86). Catalysed by inositol polyphosphate 5-phosphatase INPP5B/F: OCRL; phosphatidylinositol-3,4,5-trisphosphate 5-phosphatase 1: INPP5D (115860661); phosphatidylinositol-3,4,5-trisphosphate 5-phosphatase 2: INPPL1 (115839468); inositol polyphosphate 5-phosphatase INPP5E: INPP5E; synaptojanin: SYNJ2, SYNJ1.
Leukotriene C4 <=> Leukotriene D4. Leukotriene C4 + H2O <=> Leukotriene D4 + L-Glutamate (R09875, EC 3.4.19.14). Catalysed by gamma-glutamyltranspeptidase / glutathione hydrolase / leukotriene-C4 hydrolase: GGT5, GGT1.
2,3-Epoxymenaquinone <=> Menaquinol. 2,3-Epoxymenaquinone + Gla protein + H2O <=> Menaquinol + Gla protein precursor + CO2 + Oxygen (R09991, EC 4.1.1.90). Catalysed by vitamin K-dependent gamma-carboxylase: GGCX.
2,3-Epoxymenaquinone <=> Menaquinone. 2,3-Epoxymenaquinone + Dithiothreitol <=> Menaquinone + Oxidized dithiothreitol + H2O (R09992, EC 1.17.4.4). Catalysed by vitamin-K-epoxide reductase (warfarin-sensitive): VKORC1, VKORC1L1.
N-Acetylaspartylglutamylglutamate <=> N-Acetylaspartylglutamate. N-Acetylaspartylglutamylglutamate + H2O <=> N-Acetylaspartylglutamate + L-Glutamate (R10688, EC 3.4.17.21). Catalysed by glutamate carboxypeptidase II (folate hydrolase 1): FOLH1 (115849926).
N-Acetylaspartylglutamate <=> N-Acetyl-L-aspartate. ATP + N-Acetyl-L-aspartate + L-Glutamate <=> ADP + Orthophosphate + N-Acetylaspartylglutamate (R10678, EC 6.3.2.41, 6.3.2.42). Catalysed by beta-citrylglutamate/N-acetylaspartylglutamate synthase: RIMKLB; N-acetylaspartylglutamate/N-acetylaspartylglutamylglutamate synthase: RIMKLA (115858959).
N-Acetylaspartylglutamate <=> N-Acetyl-L-aspartate. N-Acetylaspartylglutamate + H2O <=> N-Acetyl-L-aspartate + L-Glutamate (R10687, EC 3.4.17.21). Catalysed by glutamate carboxypeptidase II (folate hydrolase 1): FOLH1.
N-Acetylaspartylglutamylglutamate <=> N-Acetylaspartylglutamate. ATP + N-Acetylaspartylglutamate + L-Glutamate <=> ADP + Orthophosphate + N-Acetylaspartylglutamylglutamate (R10693, EC 6.3.2.42). Catalysed by N-acetylaspartylglutamate/N-acetylaspartylglutamylglutamate synthase: RIMKLA.
Very-long-chain (3R)-3-hydroxyacyl-CoA <=> Very-long-chain 3-oxoacyl-CoA. Very-long-chain (3R)-3-hydroxyacyl-CoA + NADP+ <=> Very-long-chain 3-oxoacyl-CoA + NADPH + H+ (R10826, EC 1.1.1.330). Catalysed by 17beta-estradiol 17-dehydrogenase / very-long-chain 3-oxoacyl-CoA reductase: HSD17B12.
Very-long-chain (3R)-3-hydroxyacyl-CoA <=> Very-long-chain trans-2,3-dehydroacyl-CoA. Very-long-chain (3R)-3-hydroxyacyl-CoA <=> Very-long-chain trans-2,3-dehydroacyl-CoA + H2O (R10827, EC 4.2.1.134). Catalysed by very-long-chain (3R)-3-hydroxyacyl-CoA dehydratase: HACD1 (115840001), HACD4 (115844008), HACD2 (115854410), HACD3 (115862904).
1-Phosphatidyl-1D-myo-inositol 3,5-bisphosphate <=> 1-Phosphatidyl-1D-myo-inositol 5-phosphate. 1-Phosphatidyl-1D-myo-inositol 3,5-bisphosphate + H2O <=> 1-Phosphatidyl-1D-myo-inositol 5-phosphate + Orthophosphate (R10928, EC 3.1.3.95). Catalysed by myotubularin: MTM1; myotubularin-related protein 1/2: MTMR1 (115847282), MTMR2 (115867511); myotubularin-related protein 3/4: MTMR3 (115855461), MTMR4 (115866336); myotubularin-related protein 6/7/8: MTMR8 (115849885), MTMR6 (115866789), MTMR7 (115867612); myotubularin-related protein 14: MTMR14 (115844068).
1-Phosphatidyl-1D-myo-inositol 5-phosphate <=> 1-Phosphatidyl-D-myo-inositol 4,5-bisphosphate. ATP + 1-Phosphatidyl-1D-myo-inositol 5-phosphate <=> ADP + 1-Phosphatidyl-D-myo-inositol 4,5-bisphosphate (R05803, EC 2.7.1.149). Catalysed by 1-phosphatidylinositol-5-phosphate 4-kinase: PIP4K2A (115842295), PIP4K2B (115843781), PIP4K2C (115858553).
(S)-2-Aminobutanoate <=> 2-Oxobutanoate. (S)-2-Aminobutanoate + 2-Oxoglutarate <=> 2-Oxobutanoate + L-Glutamate (R10991, EC 2.6.1.42). Catalysed by branched-chain amino acid aminotransferase: BCAT1, BCAT2.
(S)-2-Aminobutanoate <=> 2-Oxobutanoate. L-Alanine + 2-Oxobutanoate <=> Pyruvate + (S)-2-Aminobutanoate (R10992, EC 2.6.1.44). Catalysed by alanine-glyoxylate transaminase / (R)-3-amino-2-methylpropionate-pyruvate transaminase: AGXT2.
(S)-2-Aminobutanoate <=> gamma-L-Glutamyl-L-2-aminobutyrate. ATP + L-Glutamate + (S)-2-Aminobutanoate <=> ADP + Orthophosphate + gamma-L-Glutamyl-L-2-aminobutyrate (R10993, EC 6.3.2.2). Catalysed by glutamate---cysteine ligase catalytic subunit: GCLC; glutamate---cysteine ligase regulatory subunit: GCLM.
Isomaltose <=> D-Glucose. Isomaltose + H2O <=> alpha-D-Glucose + D-Glucose (R01718, EC 3.2.1.10). Catalysed by sucrase-isomaltase: SI.
1-Phosphatidyl-1D-myo-inositol 3,5-bisphosphate <=> 1-Phosphatidyl-1D-myo-inositol 3-phosphate. 1-Phosphatidyl-1D-myo-inositol 3,5-bisphosphate + H2O <=> 1-Phosphatidyl-1D-myo-inositol 3-phosphate + Orthophosphate (R12124, EC 3.1.3.-). Catalysed by phosphatidylinositol 3,5-bisphosphate 5-phosphatase: FIG4 (115866935).
Polyprenol <=> Dolichol. Dolichol + NADP+ <=> Polyprenol + NADPH + H+ (R12299, EC 1.3.1.94). Catalysed by 3-oxo-5-alpha-steroid 4-dehydrogenase 3 / polyprenol reductase: 115864800, SRD5A3.
Dolichol <=> Dolichyl phosphate. CTP + Dolichol <=> CDP + Dolichyl phosphate (R01018, EC 2.7.1.108). Catalysed by dolichol kinase: DOLK (115854404).
Dolichol <=> Dolichal. Dolichol + NADP+ <=> Dolichal + NADPH + H+ (R13403, EC 1.1.1.441). Catalysed by polyprenol dehydrogenase [NAD(P)H]: DHRSX (115842369).
Dolichal <=> ditrans,polycis-Polyprenal. Dolichal + NADP+ <=> ditrans,polycis-Polyprenal + NADPH + H+ (R13444, EC 1.3.1.94). Catalysed by 3-oxo-5-alpha-steroid 4-dehydrogenase 3 / polyprenol reductase: 115864800, SRD5A3.
C22972 <=> C22966 + Hexadecanoic acid. C22972 + H2O <=> C22966 + Hexadecanoic acid (R12687, EC 3.-.-.-). Catalysed by GPI inositol-deacylase: PGAP1.
C22966 <=> C22967. C22966 + H2O <=> C22967 + Unsaturated fatty acid (R13395, EC 3.1.1.-). Catalysed by post-GPI attachment to proteins factor 3: PGAP3.
Sialyl-3-paragloboside <=> IV4GalNAcb-SPG ganglioside. Sialyl-3-paragloboside + UDP-N-acetyl-D-galactosamine <=> IV4GalNAcb-SPG ganglioside + UDP (R13169, EC 2.4.1.165). Catalysed by beta-1,4-N-acetylgalactosaminyltransferase 2: B4GALNT2 (115843635).
Globo-H <=> Globo-A. Globo-H + UDP-N-acetyl-D-galactosamine <=> Globo-A + UDP (R13171, EC 2.4.1.40). Catalysed by histo-blood group ABO system transferase: ABO.
Globo-H <=> Globo-B. Globo-H + UDP-D-galactose <=> Globo-B + UDP (R13172, EC 2.4.1.37). Catalysed by histo-blood group ABO system transferase: ABO.
5alpha-Pregnane-3,20-dione <=> 5alpha-Pregnan-17alpha-ol-3,20-dione. 5alpha-Pregnane-3,20-dione + [Reduced NADPH---hemoprotein reductase] + Oxygen <=> 5alpha-Pregnan-17alpha-ol-3,20-dione + [Oxidized NADPH---hemoprotein reductase] + H2O (R13212, EC 1.14.14.19). Catalysed by steroid 17alpha-monooxygenase / 17alpha-hydroxyprogesterone deacetylase: CYP17A1.
(GlcN)1 (Man)3 (EtN)2 (P)2 (protein)1 (Ino-P)1 <=> (GalNAc)1 (GlcN)1 (Man)3 (EtN)2 (P)2 (protein)1 (Ino-P)1. UDP-N-acetyl-D-galactosamine + G13046 <=> UDP + G13350 (R13390). Catalysed by post-GPI attachment to proteins factor 4: PGAP4 (115838708).
(GalNAc)1 (GlcN)1 (Man)3 (EtN)2 (P)2 (protein)1 (Ino-P)1 <=> (Gal)1 (GalNAc)1 (GlcN)1 (Man)3 (EtN)2 (P)2 (protein)1 (Ino-P)1. UDP-D-galactose + G13350 <=> UDP + G13351 (R13391, EC 2.4.1.62). Catalysed by ganglioside galactosyltransferase: B3GALT4.
Polyprenol <=> ditrans,polycis-Polyprenal. Polyprenol + NAD+ <=> ditrans,polycis-Polyprenal + NADH + H+ (R13402, EC 1.1.1.441). Catalysed by polyprenol dehydrogenase [NAD(P)H]: DHRSX.
21-Deoxycortisol <=> 11beta-Hydroxyandrost-4-ene-3,17-dione. 21-Deoxycortisol + [Reduced NADPH---hemoprotein reductase] + Oxygen <=> 11beta-Hydroxyandrost-4-ene-3,17-dione + Acetate + [Oxidized NADPH---hemoprotein reductase] + H2O (R13460, EC 1.14.14.32). Catalysed by steroid 17alpha-monooxygenase / 17alpha-hydroxyprogesterone deacetylase: CYP17A1.
Acyl-[acyl-carrier protein] + Malonyl-[acyl-carrier protein] <=> 3-Oxoacyl-[acyl-carrier protein] + CO2 + Acyl-carrier protein (R02768, EC 2.3.1.179). Catalysed by 3-oxoacyl-[acyl-carrier-protein] synthase II: OXSM.

Other genes on the map
UQCRFS1 (115862544): ubiquinol-cytochrome c reductase iron-sulfur subunit [K00411; EC 7.1.1.8]
CYC1 (115863356): ubiquinol-cytochrome c reductase cytochrome c1 subunit [K00413]
UQCRC1 (115858820): ubiquinol-cytochrome c reductase core subunit 1 [K00414]
UQCRC2 (115861075): ubiquinol-cytochrome c reductase core subunit 2 [K00415]
UQCRH (115860368): ubiquinol-cytochrome c reductase subunit 6 [K00416]
UQCRQ (115860141): ubiquinol-cytochrome c reductase subunit 8 [K00418]
UQCR10 (115855459): ubiquinol-cytochrome c reductase subunit 9 [K00419]
UQCR11 (115846616): ubiquinol-cytochrome c reductase subunit 10 [K00420]
SCD (115857896): stearoyl-CoA desaturase (Delta-9 desaturase) [K00507; EC 1.14.19.1]
SCD5 (115864386): stearoyl-CoA desaturase (Delta-9 desaturase) [K00507; EC 1.14.19.1]
B3GAT1 (115844586): galactosylgalactosylxylosylprotein 3-beta-glucuronosyltransferase 1 [K00735; EC 2.4.1.135]
ST6GAL2 (115846380): beta-galactoside alpha-2,6-sialyltransferase (sialyltransferase 2) [K00779; EC 2.4.3.1]
ATP4A (115862583): H+/K+-exchanging ATPase subunit alpha [K01542; EC 7.2.2.19]
ATP4B (115853323): H+/K+-exchanging ATPase subunit beta [K01543; EC 7.2.2.19]
ATP12A (115866589): non-gastric H+/K+-exchanging ATPase [K01544; EC 7.2.2.19]
GLCE (115862862): heparosan-N-sulfate-glucuronate 5-epimerase [K01793; EC 5.1.3.17]
ATP5PB (115859729): F-type H+-transporting ATPase subunit b [K02127]
ATP5MC1 (115843640): F-type H+-transporting ATPase subunit c [K02128]
ATP5MC3 (115849797): F-type H+-transporting ATPase subunit c [K02128]
ATP5MC2 (115858670): F-type H+-transporting ATPase subunit c [K02128]
ATP5ME (115849931): F-type H+-transporting ATPase subunit e [K02129]
ATP5MF (115846812): F-type H+-transporting ATPase subunit f [K02130]
115856467: F-type H+-transporting ATPase subunit f [K02130]
ATP5PF (115865875): F-type H+-transporting ATPase subunit 6 [K02131]
ATP5F1A (115859221): F-type H+-transporting ATPase subunit alpha [K02132]
ATP5F1B (115858590): F-type H+-transporting ATPase subunit beta [K02133; EC 7.1.2.2]
ATP5F1D (115846644): F-type H+-transporting ATPase subunit delta [K02134]
ATP5F1E (115844448): F-type H+-transporting ATPase subunit epsilon [K02135]
115858379: F-type H+-transporting ATPase subunit epsilon [K02135]
ATP5F1C (115842220): F-type H+-transporting ATPase subunit gamma [K02136]
ATP5PO (115865793): F-type H+-transporting ATPase subunit O [K02137]
ATP5PD (115842605): F-type H+-transporting ATPase subunit d [K02138]
ATP5MG (115842854): F-type H+-transporting ATPase subunit g [K02140]
115845592: F-type H+-transporting ATPase subunit g [K02140]
ATP6V1H (115855024): V-type H+-transporting ATPase subunit H [K02144]
ATP6V1A (115842151): V-type H+-transporting ATPase subunit A [K02145; EC 7.1.2.2]
ATP6V0D2 (115843331): V-type H+-transporting ATPase subunit d [K02146]
ATP6V0D1 (115856939): V-type H+-transporting ATPase subunit d [K02146]
ATP6V1B2 (115840091): V-type H+-transporting ATPase subunit B [K02147]
ATP6V1B1 (115864208): V-type H+-transporting ATPase subunit B [K02147]
ATP6V1C2 (115846117): V-type H+-transporting ATPase subunit C [K02148]
ATP6V1C1 (115856631): V-type H+-transporting ATPase subunit C [K02148]
ATP6V1D (115852420): V-type H+-transporting ATPase subunit D [K02149]
ATP6V1E1 (115841118): V-type H+-transporting ATPase subunit E [K02150]
ATP6V1E2 (138842275): V-type H+-transporting ATPase subunit E [K02150]
ATP6V1F (115851652): V-type H+-transporting ATPase subunit F [K02151]
ATP6V1G3 (115845983): V-type H+-transporting ATPase subunit G [K02152]
ATP6V1G2 (115849413): V-type H+-transporting ATPase subunit G [K02152]
ATP6V1G1 (115854549): V-type H+-transporting ATPase subunit G [K02152]
ATP6V0E1 (115838754): V-type H+-transporting ATPase subunit e [K02153]
ATP6V0E2 (115851836): V-type H+-transporting ATPase subunit e [K02153]
TCIRG1 (115840436): V-type H+-transporting ATPase subunit a [K02154]
ATP6V0A1 (115843577): V-type H+-transporting ATPase subunit a [K02154]
ATP6V0A4 (115851599): V-type H+-transporting ATPase subunit a [K02154]
ATP6V0A2 (115855190): V-type H+-transporting ATPase subunit a [K02154]
ATP6V0C (115848142): V-type H+-transporting ATPase 16kDa proteolipid subunit [K02155]
COX11 (115866301): cytochrome c oxidase assembly protein subunit 11 [K02258]
COX17 (115853797): cytochrome c oxidase assembly protein subunit 17 [K02260]
COX4I2 (115839363): cytochrome c oxidase subunit 4 [K02263]
COX4I1 (115856718): cytochrome c oxidase subunit 4 [K02263]
COX5A (115862792): cytochrome c oxidase subunit 5a [K02264]
COX5B (115843148): cytochrome c oxidase subunit 5b [K02265]
COX6A1 (115855367): cytochrome c oxidase subunit 6a [K02266]
COX6A2 (115861244): cytochrome c oxidase subunit 6a [K02266]
COX6B2 (115850101): cytochrome c oxidase subunit 6b [K02267]
COX6B1 (115862661): cytochrome c oxidase subunit 6b [K02267]
COX7A2L (115854081): cytochrome c oxidase subunit 7a [K02270]
COX7A2 (115854773): cytochrome c oxidase subunit 7a [K02270]
COX7A1 (115862651): cytochrome c oxidase subunit 7a [K02270]
COX7B (115848723): cytochrome c oxidase subunit 7b [K02271]
COX7B2 (115865603): cytochrome c oxidase subunit 7b [K02271]
COX7C (115847389): cytochrome c oxidase subunit 7c [K02272]
COX8A (115840604): cytochrome c oxidase subunit 8 [K02273]
COX8C (115851081): cytochrome c oxidase subunit 8 [K02273]
132597643: cytochrome c oxidase subunit 8 [K02273]
FUOM (115839794): L-fucose mutarotase [K02431; EC 5.1.3.29]
NDST1 (115840762): heparan sulfate N-deacetylase/N-sulfotransferase NDST1 [K02576; EC 3.5.1.-, 2.8.2.8]
NDST2 (115856387): heparan sulfate N-deacetylase/N-sulfotransferase NDST2 [K02577; EC 3.5.1.-, 2.8.2.8]
115857181: heparan sulfate N-deacetylase/N-sulfotransferase NDST3 [K02578; EC 3.5.1.-, 2.8.2.8]
115857188: heparan sulfate N-deacetylase/N-sulfotransferase NDST4 [K02579; EC 3.5.1.-, 2.8.2.8]
SLC33A1 (115844905): MFS transporter, PAT family, solute carrier family 33 (acetyl-CoA transportor), member 1 [K03372; EC 2.3.1.-]
ATP6V0B (115858476): V-type H+-transporting ATPase 21kDa proteolipid subunit [K03661]
ATP6AP1 (115849949): V-type H+-transporting ATPase S1 subunit [K03662]
ST3GAL6 (115855616): N-acetyllactosaminide alpha-2,3-sialyltransferase (sialyltransferase 10) [K03792; EC 2.4.3.6]
NDUFS4 (115866460): NADH dehydrogenase (ubiquinone) Fe-S protein 4 [K03937]
NDUFS5 (115859485): NADH dehydrogenase (ubiquinone) Fe-S protein 5 [K03938]
NDUFS6 (115853185): NADH dehydrogenase (ubiquinone) Fe-S protein 6 [K03939]
NDUFV3 (115841516): NADH dehydrogenase (ubiquinone) flavoprotein 3 [K03944]
NDUFA1 (115848960): NADH dehydrogenase (ubiquinone) 1 alpha subcomplex subunit 1 [K03945]
NDUFA2 (115860031): NADH dehydrogenase (ubiquinone) 1 alpha subcomplex subunit 2 [K03946]
NDUFA3 (115847780): NADH dehydrogenase (ubiquinone) 1 alpha subcomplex subunit 3 [K03947]
COXFA4 (115853648): NADH dehydrogenase (ubiquinone) 1 alpha subcomplex subunit 4 [K03948]
COXFA4L2 (115858566): NADH dehydrogenase (ubiquinone) 1 alpha subcomplex subunit 4 [K03948]
NDUFA5 (115853897): NADH dehydrogenase (ubiquinone) 1 alpha subcomplex subunit 5 [K03949]
NDUFA6 (115852721): NADH dehydrogenase (ubiquinone) 1 alpha subcomplex subunit 6 [K03950]
NDUFA7 (115865149): NADH dehydrogenase (ubiquinone) 1 alpha subcomplex subunit 7 [K03951]
NDUFA8 (115854512): NADH dehydrogenase (ubiquinone) 1 alpha subcomplex subunit 8 [K03952]
NDUFA9 (115841064): NADH dehydrogenase (ubiquinone) 1 alpha subcomplex subunit 9 [K03953]
NDUFA10 (115853998): NADH dehydrogenase (ubiquinone) 1 alpha subcomplex subunit 10 [K03954]
NDUFAB1 (115861100): NADH dehydrogenase (ubiquinone) 1 alpha/beta subcomplex 1, acyl-carrier protein [K03955]
NDUFA11 (115865086): NADH dehydrogenase (ubiquinone) 1 alpha subcomplex subunit 11 [K03956]
NDUFB2 (115851759): NADH dehydrogenase (ubiquinone) 1 beta subcomplex subunit 2 [K03958]
NDUFB3 (115852311): NADH dehydrogenase (ubiquinone) 1 beta subcomplex subunit 3 [K03959]
NDUFB4 (115853967): NADH dehydrogenase (ubiquinone) 1 beta subcomplex subunit 4 [K03960]
NDUFB5 (115856603): NADH dehydrogenase (ubiquinone) 1 beta subcomplex subunit 5 [K03961]
NDUFB7 (115865242): NADH dehydrogenase (ubiquinone) 1 beta subcomplex subunit 7 [K03963]
NDUFB8 (115857903): NADH dehydrogenase (ubiquinone) 1 beta subcomplex subunit 8 [K03964]
NDUFB9 (115863222): NADH dehydrogenase (ubiquinone) 1 beta subcomplex subunit 9 [K03965]
NDUFB10 (115848157): NADH dehydrogenase (ubiquinone) 1 beta subcomplex subunit 10 [K03966]
NDUFC1 (115863729): NADH dehydrogenase (ubiquinone) 1 subunit C1 [K03967]
NDUFC2 (115841732): NADH dehydrogenase (ubiquinone) 1 subunit C2 [K03968]
GPAA1 (115863323): GPI-anchor transamidase subunit GAA1 [K05289]
PIGK (115858280): GPI-anchor transamidase subunit K [K05290]
PIGS (115856058): GPI-anchor transamidase subunit S [K05291]
PIGT (115845527): GPI-anchor transamidase subunit T [K05292]
PIGU (115839311): GPI-anchor transamidase subunit U [K05293]
115844869: cytochrome c-like [K08738]
B4GALNT3 (115841087): beta-1,4-N-acetylgalactosaminyltransferase 3 [K09656; EC 2.4.1.244]
B4GALNT4 (115849513): beta-1,4-N-acetylgalactosaminyltransferase 4 [K09657; EC 2.4.1.244]
CHST8 (115862695): carbohydrate 4-sulfotransferase 8 [K09672; EC 2.8.2.-]
CHST10 (115843112): carbohydrate 3-sulfotransferase 10 [K09674; EC 2.8.2.-]
B3GAT2 (115854753): galactosylgalactosylxylosylprotein 3-beta-glucuronosyltransferase 2 [K10157; EC 2.4.1.135]
FADS1 (115840661): acyl-CoA (8-3)-desaturase (Delta-5 desaturase) [K10224; EC 1.14.19.44]
NDUFB11 (115849007): NADH dehydrogenase (ubiquinone) 1 beta subcomplex subunit 11 [K11351]
NDUFA12 (115853010): NADH dehydrogenase (ubiquinone) 1 alpha subcomplex subunit 12 [K11352]
NDUFA13 (115865330): NADH dehydrogenase (ubiquinone) 1 alpha subcomplex subunit 13 [K11353]
PDHX (115857555): dihydrolipoamide dehydrogenase-binding protein of pyruvate dehydrogenase complex [K13997]
PFKFB1 (115849823): 6-phosphofructo-2-kinase / fructose-2,6-biphosphatase 1 [K19028; EC 2.7.1.105, 3.1.3.46]
PFKFB2 (115861775): 6-phosphofructo-2-kinase / fructose-2,6-biphosphatase 2 [K19029; EC 2.7.1.105, 3.1.3.46]
PFKFB4 (115858816): 6-phosphofructo-2-kinase / fructose-2,6-biphosphatase 4 [K19030; EC 2.7.1.105, 3.1.3.46]

Modules complete in this genome
Steroid hormone biosynthesis, cholesterol => pregnenolone => progesterone (M00107)
C21-Steroid hormone biosynthesis, progesterone => cortisol/cortisone (M00109)
C19/C18-Steroid hormone biosynthesis, pregnenolone => androstenedione => estrone (M00110)
Serine biosynthesis, glycerate-3P => serine (M00020)
GABA (gamma-Aminobutyrate) shunt (M00027)
Thyroid hormone biosynthesis, tyrosine => triiodothyronine/thyroxine (M00043)
C10-C20 isoprenoid biosynthesis, non-plant eukaryotes (M00367)
Urea cycle (M00029)
Methionine degradation (M00035)
Ubiquinone biosynthesis, eukaryotes, 4-hydroxybenzoate + polyprenyl-PP => ubiquinone (M00128)
Ascorbate biosynthesis, animals, glucose-1P => ascorbate (M00129)
Pyrimidine degradation, uracil => beta-alanine, thymine => 3-aminoisobutanoate (M00046)
De novo purine biosynthesis, PRPP + glutamine => IMP (M00048)
Adenine ribonucleotide biosynthesis, IMP => ADP,ATP (M00049)
Guanine ribonucleotide biosynthesis, IMP => GDP,GTP (M00050)
Pyrimidine ribonucleotide biosynthesis, UMP => UDP/UTP,CDP/CTP (M00052)
Inositol phosphate metabolism, PI=> PIP2 => Ins(1,4,5)P3 => Ins(1,3,4,5)P4 (M00130)
Inositol phosphate metabolism, Ins(1,3,4,5)P4 => Ins(1,3,4)P3 => myo-inositol (M00131)
Inositol phosphate metabolism, Ins(1,3,4)P3 => phytate (M00132)
Polyamine biosynthesis, arginine => ornithine => putrescine (M00134)
Lysine degradation, lysine => saccharopine => acetoacetyl-CoA (M00032)
Deoxyribonucleotide biosynthesis, ADP/GDP/CDP/UDP => dATP/dGTP/dCTP/dUTP (M00053)
Leucine degradation, leucine => acetoacetate + acetyl-CoA (M00036)
beta-Oxidation, acyl-CoA synthesis (M00086)
GABA biosynthesis, eukaryotes, putrescine => GABA (M00135)
Lactosylceramide biosynthesis (M00066)
N-glycan precursor biosynthesis (M00055)
Glycosaminoglycan biosynthesis, linkage tetrasaccharide (M00057)
Glycosaminoglycan biosynthesis, chondroitin sulfate backbone (M00058)
Glycosaminoglycan biosynthesis, heparan sulfate backbone (M00059)
Cysteine biosynthesis, homocysteine + serine => cysteine (M00338)
Tryptophan metabolism, tryptophan => kynurenine => 2-aminomuconate (M00038)
Catecholamine biosynthesis, tyrosine => dopamine => noradrenaline => adrenaline (M00042)
Histidine degradation, histidine => N-formiminoglutamate => glutamate (M00045)
Creatine pathway (M00047)
NADH dehydrogenase (ubiquinone) Fe-S protein/flavoprotein complex, mitochondria (M00143)
NADH dehydrogenase (ubiquinone) 1 alpha subcomplex (M00146)
Succinate dehydrogenase (ubiquinone) (M00148)
Citrate cycle, first carbon oxidation, oxaloacetate => 2-oxoglutarate (M00010)
Citrate cycle, second carbon oxidation, 2-oxoglutarate => oxaloacetate (M00011)
Glycolysis, core module involving three-carbon compounds (M00002)
Gluconeogenesis, oxaloacetate => fructose-6P (M00003)
Pentose phosphate pathway (Pentose phosphate cycle) (M00004)
PRPP biosynthesis, ribose-5P => PRPP (M00005)
Pentose phosphate pathway, oxidative phase, glucose-6P => ribulose-5P (M00006)
Glycolysis (Embden-Meyerhof pathway), glucose => pyruvate (M00001)
Fatty acid elongation in endoplasmic reticulum (M00415)
Pentose phosphate pathway, non-oxidative phase, fructose-6P => ribose-5P (M00007)
Citrate cycle (TCA cycle, Krebs cycle) (M00009)
Cholecalciferol biosynthesis (M00103)
Conjugated bile acid biosynthesis, cholate => taurocholate/glycocholate (M00106)
Glucuronate pathway (uronate pathway) (M00014)
Proline biosynthesis, glutamate => proline (M00015)
Coenzyme A biosynthesis, pantothenate => CoA (M00120)
C5 isoprenoid biosynthesis, mevalonate pathway (M00095)
Acylglycerol degradation (M00098)
Sphingosine biosynthesis (M00099)
Sphingosine degradation (M00100)
Cholesterol biosynthesis, FPP => cholesterol (M00101)
Propanoyl-CoA metabolism, propanoyl-CoA => succinyl-CoA (M00741)
UDP-Glc biosynthesis, Glc => UDP-Glc (M00549)
Betaine biosynthesis, choline => betaine (M00555)
Glycine cleavage system (M00621)
Galactose degradation, Leloir pathway, galactose => alpha-D-glucose-1P (M00632)
UDP-Gal biosynthesis, Gal => UDP-Gal (M00554)
Sulfoglycolipids biosynthesis, ceramide/1-alkyl-2-acylglycerol => sulfatide/seminolipid (M00067)
Glycosphingolipid biosynthesis, globo-series, LacCer => Gb4Cer (M00068)
Glycosphingolipid biosynthesis, ganglio series, LacCer => GT3 (M00069)
Glycosphingolipid biosynthesis, lacto-series, LacCer => Lc4Cer (M00070)
Glycosphingolipid biosynthesis, neolacto-series, LacCer => nLc4Cer (M00071)
N-glycosylation by oligosaccharyltransferase (M00072)
N-glycan precursor trimming (M00073)
N-glycan biosynthesis, complex type (M00075)
Dermatan sulfate degradation (M00076)
Chondroitin sulfate degradation (M00077)
V-type ATPase, eukaryotes (M00160)
Heparan sulfate degradation (M00078)
Keratan sulfate degradation (M00079)
Fatty acid biosynthesis, initiation (M00082)
Fatty acid biosynthesis, elongation (M00083)
Pyruvate oxidation, pyruvate => acetyl-CoA (M00307)
Fatty acid elongation in mitochondria (M00085)
beta-Oxidation (M00087)
Triacylglycerol biosynthesis (M00089)
Phosphatidylcholine (PC) biosynthesis, choline => PC (M00090)
Phosphatidylcholine (PC) biosynthesis, PE => PC (M00091)
Phosphatidylethanolamine (PE) biosynthesis, ethanolamine => PE (M00092)
Ceramide biosynthesis (M00094)
beta-Oxidation, peroxisome, VLCFA (M00861)
Fatty acid biosynthesis in mitochondria, animals (M00873)
Tetrahydrobiopterin biosynthesis, GTP => BH4 (M00842)
Arginine biosynthesis, ornithine => arginine (M00844)
Glycogen degradation, glycogen => glucose-6P (M00855)
Glycogen biosynthesis, glucose-1P => glycogen/starch (M00854)
Lipoic acid biosynthesis, eukaryotes, octanoyl-ACP => dihydrolipoyl-H (M00882)
Lipoic acid biosynthesis, animals and bacteria, octanoyl-ACP => dihydrolipoyl-H => dihydrolipoyl-E2 (M00883)
Molybdenum cofactor biosynthesis, GTP => molybdenum cofactor (M00880)
UDP-GlcNAc biosynthesis, eukaryotes, Fru-6P => UDP-GlcNAc (M00892)
beta-Oxidation, peroxisome, tri/dihydroxycholestanoyl-CoA => choloyl/chenodeoxycholoyl-CoA (M00862)
Pyrimidine deoxyribonucleotide biosynthesis, UDP => dTTP (M00938)
Proline degradation, proline => glutamate (M00970)
Proline metabolism (M00972)
Guanine ribonucleotide degradation, GMP => Urate (M00959)
CMP-Neu5Ac/Neu5Gc biosynthesis, animals, UDP-GlcNAc => CMP-Neu5Ac => CMP-Neu5Gc (M00955)
Betaine metabolism, animals, betaine => glycine (M00974)
Adenine ribonucleotide degradation, AMP => Urate (M00958)
NAD biosynthesis, tryptophan => quinolinate => NAD (M00912)
GDP-L-Fuc biosynthesis, GDP-Man => GDP-L-Fuc (M01016)
C19-Steroid hormone biosynthesis (androgen backdoor pathway), pregnenolone => androsterone => dihydrotestosterone (M00977)
GPI-anchor remodeling (M00983)
UDP-GlcNAc biosynthesis, GlcNAc => UDP-GlcNAc (M01003)
GDP-Man biosynthesis, Man => GDP-Man (M01015)
GDP-Man biosynthesis, Fru-6P => GDP-Man (M01000)
C19-Steroid hormone biosynthesis, pregnenolone => testosterone => dihydrotestosterone (M00976)
